Reactions with no subsystem in Saccharomyces cerevisiae S288C (part 7 of 12)
Subsystem of OptFlux repository model yeast_7.00, a genome-scale metabolic model of Saccharomyces cerevisiae S288C. It holds 2256 reactions and 700 genes.

1147. DAG lipase (1-18:0, 2-18:1), mitochondrion (r_3306)
   diglyceride (1-18:0, 2-18:1) + H2O → oleate + H+ + 1-monoglyceride (18:0)  (mitochondrion)
   Genes: TGL2

1148. DAG lipase (1-16:1, 2-18:1), mitochondrion (r_3305)
   H2O + diglyceride (1-16:1, 2-18:1) → 1-monoglyceride (16:1) + oleate + H+  (mitochondrion)
   Genes: TGL2

1149. DAG lipase (1-18:1, 2-18:1), mitochondrion (r_3307)
   H2O + diglyceride (1-18:1, 2-18:1) → oleate + H+ + 1-monoglyceride (18:1)  (mitochondrion)
   Genes: TGL2

1150. inorganic diphosphatase (r_0569)
   H2O + diphosphate → H+ + 2 phosphate  (mitochondrion)
   Genes: PPA2

1151. inorganic diphosphatase (r_0568)
   H2O + diphosphate → 2 phosphate + H+  (cytoplasm)
   Genes: IPP1

1152. hydroxyacylglutathione hydrolase (r_0554)
   (R)-S-lactoylglutathione + H2O → glutathione + H+ + (R)-lactate  (mitochondrion)
   Genes: GLO4

1153. (R)-lactate:ferricytochrome-c 2-oxidoreductase (r_0002)
   2 ferricytochrome c + (R)-lactate → pyruvate + 2 ferrocytochrome c  (mitochondrion)
   Genes: (DLD2 and CYC7) or (DLD2 and CYC1)

1154. ferrocytochrome-c:hydrogen-peroxide oxidoreductase (r_0437)
   2 ferrocytochrome c + hydrogen peroxide → 2 ferricytochrome c + 2 H2O  (mitochondrion)
   Genes: (CCP1 and CYC7) or (CCP1 and CYC1)

1155. glutathione peroxidase, mitochondria (r_0484)
   2 glutathione + hydrogen peroxide ⇌ glutathione disulfide + 2 H2O  (mitochondrion)
   Genes: GRX5

1156. glutathione oxidoreductase (r_0482)
   NADPH + glutathione disulfide + H+ → 2 glutathione + NADP(+)  (mitochondrion)
   Genes: GRX5 and GLR1

1157. PE phospholipase A2 (1-18:0, 2-16:1), lipid particle (r_3326)
   phosphatidylethanolamine (1-18:0, 2-16:1) + H2O → 1-acylglycerophosphoethanolamine (18:0) + palmitoleate + H+  (lipid particle)
   Genes: TGL4

1158. PE phospholipase A2 (1-16:1, 2-16:1), lipid particle (r_3325)
   phosphatidylethanolamine (1-16:1, 2-16:1) + H2O → palmitoleate + 1-acylglycerophosphoethanolamine (16:1) + H+  (lipid particle)
   Genes: TGL4

1159. PE phospholipase A2 (1-18:1, 2-16:1), lipid particle (r_3327)
   H2O + phosphatidylethanolamine (1-18:1, 2-16:1) → palmitoleate + H+ + 1-acylglycerophosphoethanolamine (18:1)  (lipid particle)
   Genes: TGL4

1160. PC phospholipase A2 (1-16:1, 2-18:1), lipid particle (r_3321)
   H2O + phosphatidylcholine (1-16:1, 2-18:1) → 1-acylglycerophosphocholine (16:1) + H+ + oleate  (lipid particle)
   Genes: TGL4

1161. PC phospholipase A2 (1-18:0, 2-18:1), lipid particle (r_3322)
   H2O + phosphatidylcholine (1-18:0, 2-18:1) → 1-acylglycerophosphocholine (18:0) + H+ + oleate  (lipid particle)
   Genes: TGL4

1162. PC phospholipase A2 (1-18:1, 2-18:1), lipid particle (r_3323)
   H2O + phosphatidylcholine (1-18:1, 2-18:1) → 1-acylglycerophosphocholine (18:1) + H+ + oleate  (lipid particle)
   Genes: TGL4

1163. PE phospholipase A2 (1-16:0, 2-16:1), lipid particle (r_3324)
   H2O + phosphatidylethanolamine (1-16:0, 2-16:1) → palmitoleate + 1-acylglycerophosphoethanolamine (16:0) + H+  (lipid particle)
   Genes: TGL4

1164. PC phospholipase A2 (1-16:0, 2-18:1), lipid particle (r_3320)
   H2O + phosphatidylcholine (1-16:0, 2-18:1) → 1-acylglycerophosphocholine (16:0) + H+ + oleate  (lipid particle)
   Genes: TGL4

1165. hydrogen peroxide reductase (thioredoxin) (r_0552)
   hydrogen peroxide + TRX1 → 2 H2O + TRX1 disulphide  (peroxisome)
   Genes: (TRX2 and AHP1) or (TRX1 and AHP1)

1166. IPS phospholipase C (r_0599)
   H2O + mannosylinositol phosphorylceramide B' (C26) → ceramide-2' (C26) + mannose-1D-myo-inositol 1-phosphate  (endoplasmic reticulum)
   Genes: ISC1

1167. IPS phospholipase C (r_0597)
   mannosylinositol phosphorylceramide A (C26) + H2O → ceramide-1 (C26) + mannose-1D-myo-inositol 1-phosphate  (endoplasmic reticulum)
   Genes: ISC1

1168. ceramide-1 hydroxylase (26C) (r_0262)
   H+ + ceramide-1 (C26) + oxygen + NADPH → NADP(+) + ceramide-2' (C26) + H2O  (endoplasmic reticulum)
   Genes: SCS7

1169. ceramide-1 hydroxylase (26C) (r_0261)
   H+ + ceramide-1 (C26) + oxygen + NADPH → NADP(+) + H2O + ceramide-2 (C26)  (endoplasmic reticulum)
   Genes: SUR2

1170. ceramide-3 synthase (26C) (r_0268)
   H+ + oxygen + NADPH + ceramide-2 (C26) → NADP(+) + H2O + ceramide-3 (C26)  (endoplasmic reticulum)
   Genes: SCS7

1171. ceramide-4 synthase (26C) (r_0270)
   H+ + oxygen + NADPH + ceramide-3 (C26) → NADP(+) + ceramide-4 (C26) + H2O  (endoplasmic reticulum)
   Genes: SCS7

1172. dihydroceramidase (r_0343)
   ceramide-2 (C26) → phytosphingosine + cerotic acid  (endoplasmic reticulum)
   Genes: YDC1

1173. dihydroceramidase (r_0341)
   sphinganine + cerotic acid ⇌ ceramide-1 (C26)  (endoplasmic reticulum)
   Genes: YDC1

1174. phytoceramidase (r_0920)
   phytosphingosine + cerotic acid → ceramide-2 (C26)  (endoplasmic reticulum)
   Genes: DIT2

1175. ceramide-2 synthase (26C) (r_0266)
   hexacosanoyl-CoA + phytosphingosine → H+ + CoA + ceramide-2 (C26)  (endoplasmic reticulum)
   Genes: (LAC1 and LIP1) or (LAG1 and LIP1)

1176. ceramide-2 synthase (24C) (r_0265)
   phytosphingosine + tetracosanoyl-CoA → H+ + ceramide-2 (C24) + CoA  (endoplasmic reticulum)
   Genes: (LAC1 and LIP1) or (LAG1 and LIP1)

1177. ceramide-3 synthase (24C) (r_0267)
   H+ + ceramide-2 (C24) + oxygen + NADPH → NADP(+) + H2O + ceramide-3 (C24)  (endoplasmic reticulum)
   Genes: SCS7

1178. ceramide-4 synthase (24C) (r_0269)
   H+ + oxygen + ceramide-3 (C24) + NADPH → NADP(+) + ceramide-4 (C24) + H2O  (endoplasmic reticulum)
   Genes: SCS7

1179. dihydroceramidase (r_0342)
   ceramide-2 (C24) → lignoceric acid + phytosphingosine  (endoplasmic reticulum)
   Genes: YDC1

1180. dihydroceramidase (r_0340)
   sphinganine + lignoceric acid ⇌ ceramide-1 (C24)  (endoplasmic reticulum)
   Genes: YDC1

1181. ceramide-1 hydroxylase (24C) (r_0260)
   H+ + oxygen + ceramide-1 (C24) + NADPH → NADP(+) + H2O + ceramide-2' (C24)  (endoplasmic reticulum)
   Genes: SCS7

1182. ceramide-1 hydroxylase (24C) (r_0259)
   H+ + oxygen + ceramide-1 (C24) + NADPH → NADP(+) + H2O + ceramide-2 (C24)  (endoplasmic reticulum)
   Genes: SUR2

1183. phytoceramidase (r_0919)
   lignoceric acid + phytosphingosine → ceramide-2 (C24)  (endoplasmic reticulum)
   Genes: YPC1

1184. sphingolipid long chain base kinase (phytosphingosine) (r_1006)
   ATP + phytosphingosine → H+ + phytosphingosine 1-phosphate + ADP  (endoplasmic reticulum)
   Genes: LCB4 or LCB5

1185. sphingoid base-phosphate phosphatase (phytosphingosine 1-phosphate) (r_1004)
   H2O + phytosphingosine 1-phosphate → phosphate + phytosphingosine  (endoplasmic reticulum)
   Genes: YSR3 or LCB3

1186. Phytosphingosine phosphate lyase (r_0921)
   phytosphingosine 1-phosphate → O-phosphoethanolamine + 2-hydroxyhexadecanal  (endoplasmic reticulum)
   Genes: DPL1

1187. IPS phospholipase C (r_0598)
   H2O + mannosylinositol phosphorylceramide B' (C24) → mannose-1D-myo-inositol 1-phosphate + ceramide-2' (C24)  (endoplasmic reticulum)
   Genes: ISC1

1188. IPS phospholipase C (r_0596)
   H2O + mannosylinositol phosphorylceramide A (C24) → ceramide-1 (C24) + mannose-1D-myo-inositol 1-phosphate  (endoplasmic reticulum)
   Genes: ISC1

1189. histidyl-tRNA synthetase (r_0540)
   ATP + tRNA(His), mitchondrial + L-histidine → AMP + His-tRNA(His) + diphosphate  (mitochondrion)
   Genes: HTS1

1190. hexokinase (D-mannose:ATP) (r_0535)
   ATP + D-mannose → D-mannose 6-phosphate + H+ + ADP  (cytoplasm)
   Genes: HXK2 or HXK1

1191. phosphomannomutase (r_0902)
   D-mannose 1-phosphate ⇌ D-mannose 6-phosphate  (cytoplasm)
   Genes: SEC53

1192. GTP cyclohydrolase I (r_0524)
   H2O + GTP → H+ + 7,8-dihydroneopterin 3'-triphosphate + formate  (cytoplasm)
   Genes: FOL2

1193. alkaline phosphatase (dihydroneopterin) (r_0188)
   3 H2O + 7,8-dihydroneopterin 3'-triphosphate → 3 phosphate + 7,8-dihydroneopterin + 2 H+  (cytoplasm)
   Genes: PHO8

1194. dihydroneopterin triphosphate pyrophosphatase (r_1744)
   H2O + 7,8-dihydroneopterin 3'-triphosphate → H+ + diphosphate + 7,8-dihydroneopterin 3'-phosphate  (cytoplasm)

1195. dihydroneopterin monophosphate dephosphorylase (r_0348)
   H2O + 7,8-dihydroneopterin 3'-phosphate → phosphate + 7,8-dihydroneopterin  (cytoplasm)
   Genes: GET3

1196. GTP cyclohydrolase II (r_0525)
   3 H2O + GTP → 2 H+ + diphosphate + 2,5-diamino-4-hydroxy-6-(5-phosphoribosylamino)pyrimidine + formate  (cytoplasm)
   Genes: RIB1

1197. 2,5-diamino-6-ribosylamino-4(3H)-pyrimidinone 5'-phosphate reductase (NADPH) (r_0015)
   H+ + NADPH + 2,5-diamino-4-hydroxy-6-(5-phosphoribosylamino)pyrimidine → NADP(+) + 2,5-diamino-6-(5-phosphono)ribitylamino-4(3H)-pyrimidinone  (cytoplasm)
   Genes: RIB7

1198. 2,5-diamino-6-ribitylamino-4(3H)-pyrimidinone 5'-phosphate deaminase (r_0014)
   H+ + H2O + 2,5-diamino-6-(5-phosphono)ribitylamino-4(3H)-pyrimidinone → ammonium + 5-amino-6-(5-phosphoribitylamino)uracil  (cytoplasm)
   Genes: RIB2

1199. pyrimidine phosphatase (r_2030)
   H2O + 5-amino-6-(5-phosphoribitylamino)uracil → phosphate + 5-amino-6-(D-ribitylamino)uracil  (cytoplasm)

1200. GPI-anchor assembly, step 2 (r_0518)
   6-(N-acetyl-alpha-D-glucosaminyl)-1-phosphatidyl-1D-myo-inositol + H2O ⇌ acetate + H+ + 6-(alpha-D-glucosaminyl)-1-phosphatidyl-1D-myo-inositol  (endoplasmic reticulum)
   Genes: GPI12

1201. acylation of GPI inositol at 2 position, GPI-anchor assembly, step 3 (r_0137)
   6-(alpha-D-glucosaminyl)-1-phosphatidyl-1D-myo-inositol + palmitoyl-CoA ⇌ 6-(alpha-D-glucosaminyl)-O-acyl-1-phosphatidyl-1D-myo-inositol + CoA  (endoplasmic reticulum)
   Genes: GWT1

1202. PS phospholipase B (1-18:0, 2-18:1), cell envelope (r_3064)
   phosphatidyl-L-serine (1-18:0, 2-18:1) + H2O → H+ + 1-acylglycerophosphoserine (18:0) + oleate  (cell envelope)
   Genes: PLB2 or PLB3

1203. LPS phospholipase B (18:0), cell envelope (r_3068)
   H2O + 1-acylglycerophosphoserine (18:0) → stearate + sn-glycero-3-phosphoserine + H+  (cell envelope)
   Genes: PLB2 or PLB3

1204. PS phospholipase B (1-18:1, 2-18:1), cell envelope (r_3065)
   phosphatidyl-L-serine (1-18:1, 2-18:1) + H2O → H+ + 1-acylglycerophosphoserine (18:1) + oleate  (cell envelope)
   Genes: PLB2 or PLB3

1205. LPS phospholipase B (18:1), cell envelope (r_3069)
   1-acylglycerophosphoserine (18:1) + H2O → sn-glycero-3-phosphoserine + H+ + oleate  (cell envelope)
   Genes: PLB2 or PLB3

1206. PS phospholipase B (1-18:0, 2-16:1), cell envelope (r_3060)
   H2O + phosphatidyl-L-serine (1-18:0, 2-16:1) → palmitoleate + H+ + 1-acylglycerophosphoserine (18:0)  (cell envelope)
   Genes: PLB2 or PLB3

1207. PS phospholipase B (1-18:1, 2-16:1), cell envelope (r_3061)
   phosphatidyl-L-serine (1-18:1, 2-16:1) + H2O → palmitoleate + H+ + 1-acylglycerophosphoserine (18:1)  (cell envelope)
   Genes: PLB2 or PLB3

1208. PS phospholipase B (1-16:0, 2-18:1), cell envelope (r_3062)
   phosphatidyl-L-serine (1-16:0, 2-18:1) + H2O → 1-acylglycerophosphoserine (16:0) + H+ + oleate  (cell envelope)
   Genes: PLB2 or PLB3

1209. LPS phospholipase B (16:0), cell envelope (r_3066)
   1-acylglycerophosphoserine (16:0) + H2O → palmitate + sn-glycero-3-phosphoserine + H+  (cell envelope)
   Genes: PLB2 or PLB3

1210. PS phospholipase B (1-16:1, 2-18:1), cell envelope (r_3063)
   phosphatidyl-L-serine (1-16:1, 2-18:1) + H2O → H+ + oleate + 1-acylglycerophosphoserine (16:1)  (cell envelope)
   Genes: PLB2 or PLB3

1211. LPS phospholipase B (16:1), cell envelope (r_3067)
   H2O + 1-acylglycerophosphoserine (16:1) → palmitoleate + sn-glycero-3-phosphoserine + H+  (cell envelope)
   Genes: PLB2 or PLB3

1212. PI 4,5-P2 phospholipase C (1-16:0, 2-18:1), cytoplasm (r_3086)
   1-phosphatidyl-1D-myo-inositol 4,5-bisphosphate (1-16:0, 2-18:1) + H2O → diglyceride (1-16:0, 2-18:1) + H+ + 1D-myo-inositol 1,4,5-trisphosphate  (cytoplasm)
   Genes: PLC1

1213. PI 4,5-P2 phospholipase C (1-16:1, 2-18:1), cytoplasm (r_3087)
   1-phosphatidyl-1D-myo-inositol 4,5-bisphosphate (1-16:1, 2-18:1) + H2O → H+ + diglyceride (1-16:1, 2-18:1) + 1D-myo-inositol 1,4,5-trisphosphate  (cytoplasm)
   Genes: PLC1

1214. PI 4,5-P2 phospholipase C (1-18:0, 2-18:1), cytoplasm (r_3088)
   1-phosphatidyl-1D-myo-inositol 4,5-bisphosphate (1-18:0, 2-18:1) + H2O → H+ + diglyceride (1-18:0, 2-18:1) + 1D-myo-inositol 1,4,5-trisphosphate  (cytoplasm)
   Genes: PLC1

1215. PI 4,5-P2 phospholipase C (1-18:1, 2-18:1), cytoplasm (r_3089)
   1-phosphatidyl-1D-myo-inositol 4,5-bisphosphate (1-18:1, 2-18:1) + H2O → H+ + diglyceride (1-18:1, 2-18:1) + 1D-myo-inositol 1,4,5-trisphosphate  (cytoplasm)
   Genes: PLC1

1216. PI 4,5-P2 phospholipase C (1-16:0, 2-16:1), cytoplasm (r_3082)
   H2O + 1-phosphatidyl-1D-myo-inositol 4,5-bisphosphate (1-16:0, 2-16:1) → H+ + diglyceride (1-16:0, 2-16:1) + 1D-myo-inositol 1,4,5-trisphosphate  (cytoplasm)
   Genes: PLC1

1217. PI 4,5-P2 phospholipase C (1-16:1, 2-16:1), cytoplasm (r_3083)
   H2O + 1-phosphatidyl-1D-myo-inositol 4,5-bisphosphate (1-16:1, 2-16:1) → H+ + 1D-myo-inositol 1,4,5-trisphosphate + diglyceride (1-16:1, 2-16:1)  (cytoplasm)
   Genes: PLC1

1218. PI 4,5-P2 phospholipase C (1-18:0, 2-16:1), cytoplasm (r_3084)
   H2O + 1-phosphatidyl-1D-myo-inositol 4,5-bisphosphate (1-18:0, 2-16:1) → diglyceride (1-18:0, 2-16:1) + H+ + 1D-myo-inositol 1,4,5-trisphosphate  (cytoplasm)
   Genes: PLC1

1219. PI 4,5-P2 phospholipase C (1-18:1, 2-16:1), cytoplasm (r_3085)
   1-phosphatidyl-1D-myo-inositol 4,5-bisphosphate (1-18:1, 2-16:1) + H2O → diglyceride (1-18:1, 2-16:1) + H+ + 1D-myo-inositol 1,4,5-trisphosphate  (cytoplasm)
   Genes: PLC1

1220. isa fatty acid for myristate (r_3974)
   myristate → fatty acid  (cytoplasm)

1221. isa fatty acid for palmitate (r_3975)
   palmitate → fatty acid  (cytoplasm)

1222. isa fatty acid for palmitoleate (r_3976)
   palmitoleate → fatty acid  (cytoplasm)

1223. isa fatty acid for stearate (r_3977)
   stearate → fatty acid  (cytoplasm)

1224. isa fatty acid for oleate (r_3978)
   oleate → fatty acid  (cytoplasm)

1225. PC phospholipase B (1-16:1, 2-18:1), cell envelope (r_3039)
   H2O + phosphatidylcholine (1-16:1, 2-18:1) → 1-acylglycerophosphocholine (16:1) + H+ + oleate  (cell envelope)
   Genes: PLB1

1226. LPC phospholipase B (16:1), cell envelope (r_3043)
   1-acylglycerophosphocholine (16:1) + H2O → palmitoleate + H+ + sn-glycero-3-phosphocholine  (cell envelope)
   Genes: PLB1

1227. PC phospholipase B (1-16:0, 2-16:1), cell envelope (r_3034)
   phosphatidylcholine (1-16:0, 2-16:1) + H2O → palmitoleate + 1-acylglycerophosphocholine (16:0) + H+  (cell envelope)
   Genes: PLB1

1228. LPC phospholipase B (16:0), cell envelope (r_3042)
   1-acylglycerophosphocholine (16:0) + H2O → palmitate + H+ + sn-glycero-3-phosphocholine  (cell envelope)
   Genes: PLB1

1229. L-1-pyrroline-3-hydroxy-5-carboxylate spontaneous conversion to L-4-hydroxyglutamate semialdehyde (r_1871)
   H2O + H+ + 1-pyrroline-3-hydroxy-5-carboxylic acid → L-4-hydroxyglutamic semialdehyde  (mitochondrion)

1230. L-4-hydroxyglutamate semialdehyde dehydrogenase (r_0673)
   H2O + NAD + L-4-hydroxyglutamic semialdehyde ⇌ erythro-4-hydroxy-L-glutamic acid + NADH + 2 H+  (mitochondrion)
   Genes: PUT2

1231. L-1-pyrroline-3-hydroxy-5-carboxylate dehydrogenase (r_0672)
   2 H2O + NAD + 1-pyrroline-3-hydroxy-5-carboxylic acid ⇌ erythro-4-hydroxy-L-glutamic acid + NADH + H+  (mitochondrion)
   Genes: PUT2

1232. PC phospholipase B (1-16:0, 2-18:1), cell envelope (r_3038)
   H2O + phosphatidylcholine (1-16:0, 2-18:1) → 1-acylglycerophosphocholine (16:0) + H+ + oleate  (cell envelope)
   Genes: PLB1

1233. PC phospholipase B (1-18:1, 2-16:1), cell envelope (r_3037)
   H2O + phosphatidylcholine (1-18:1, 2-16:1) → palmitoleate + H+ + 1-acylglycerophosphocholine (18:1)  (cell envelope)
   Genes: PLB1

1234. LPC phospholipase B (18:1), cell envelope (r_3045)
   1-acylglycerophosphocholine (18:1) + H2O → H+ + oleate + sn-glycero-3-phosphocholine  (cell envelope)
   Genes: PLB1

1235. PC phospholipase B (1-18:0, 2-16:1), cell envelope (r_3036)
   phosphatidylcholine (1-18:0, 2-16:1) + H2O → palmitoleate + 1-acylglycerophosphocholine (18:0) + H+  (cell envelope)
   Genes: PLB1

1236. LPC phospholipase B (18:0), cell envelope (r_3044)
   1-acylglycerophosphocholine (18:0) + H2O → stearate + H+ + sn-glycero-3-phosphocholine  (cell envelope)
   Genes: PLB1

1237. PC phospholipase B (1-16:1, 2-16:1), cell envelope (r_3035)
   phosphatidylcholine (1-16:1, 2-16:1) + H2O → palmitoleate + 1-acylglycerophosphocholine (16:1) + H+  (cell envelope)
   Genes: PLB1

1238. PC phospholipase B (1-18:1, 2-18:1), cell envelope (r_3041)
   phosphatidylcholine (1-18:1, 2-18:1) + H2O → H+ + 1-acylglycerophosphocholine (18:1) + oleate  (cell envelope)
   Genes: PLB1

1239. PC phospholipase B (1-18:0, 2-18:1), cell envelope (r_3040)
   phosphatidylcholine (1-18:0, 2-18:1) + H2O → 1-acylglycerophosphocholine (18:0) + H+ + oleate  (cell envelope)
   Genes: PLB1

1240. PE phospholipase B (1-16:1, 2-16:1), cell envelope (r_3047)
   phosphatidylethanolamine (1-16:1, 2-16:1) + H2O → palmitoleate + 1-acylglycerophosphoethanolamine (16:1) + H+  (cell envelope)
   Genes: PLB1 or PLB2

1241. LPE phospholipase B (16:1), cell envelope (r_3055)
   1-acylglycerophosphoethanolamine (16:1) + H2O → palmitoleate + sn-glycero-3-phosphoethanolamine + H+  (cell envelope)
   Genes: PLB1 or PLB2

1242. PE phospholipase B (1-16:0, 2-16:1), cell envelope (r_3046)
   H2O + phosphatidylethanolamine (1-16:0, 2-16:1) → palmitoleate + H+ + 1-acylglycerophosphoethanolamine (16:0)  (cell envelope)
   Genes: PLB1 or PLB2

1243. LPE phospholipase B (16:0), cell envelope (r_3054)
   1-acylglycerophosphoethanolamine (16:0) + H2O → sn-glycero-3-phosphoethanolamine + palmitate + H+  (cell envelope)
   Genes: PLB1 or PLB2

1244. PE phospholipase B (1-18:1, 2-16:1), cell envelope (r_3049)
   H2O + phosphatidylethanolamine (1-18:1, 2-16:1) → palmitoleate + H+ + 1-acylglycerophosphoethanolamine (18:1)  (cell envelope)
   Genes: PLB1 or PLB2

1245. LPE phospholipase B (18:1), cell envelope (r_3057)
   1-acylglycerophosphoethanolamine (18:1) + H2O → sn-glycero-3-phosphoethanolamine + H+ + oleate  (cell envelope)
   Genes: PLB1 or PLB2

1246. PE phospholipase B (1-18:0, 2-16:1), cell envelope (r_3048)
   H2O + phosphatidylethanolamine (1-18:0, 2-16:1) → palmitoleate + H+ + 1-acylglycerophosphoethanolamine (18:0)  (cell envelope)
   Genes: PLB1 or PLB2

1247. LPE phospholipase B (18:0), cell envelope (r_3056)
   H2O + 1-acylglycerophosphoethanolamine (18:0) → stearate + sn-glycero-3-phosphoethanolamine + H+  (cell envelope)
   Genes: PLB1 or PLB2

1248. PE phospholipase B (1-18:0, 2-18:1), cell envelope (r_3052)
   phosphatidylethanolamine (1-18:0, 2-18:1) + H2O → H+ + oleate + 1-acylglycerophosphoethanolamine (18:0)  (cell envelope)
   Genes: PLB1 or PLB2

1249. PE phospholipase B (1-16:1, 2-18:1), cell envelope (r_3051)
   H2O + phosphatidylethanolamine (1-16:1, 2-18:1) → 1-acylglycerophosphoethanolamine (16:1) + H+ + oleate  (cell envelope)
   Genes: PLB1 or PLB2

1250. PE phospholipase B (1-16:0, 2-18:1), cell envelope (r_3050)
   phosphatidylethanolamine (1-16:0, 2-18:1) + H2O → H+ + 1-acylglycerophosphoethanolamine (16:0) + oleate  (cell envelope)
   Genes: PLB1 or PLB2

1251. PS phospholipase B (1-16:1, 2-16:1), cell envelope (r_3059)
   H2O + phosphatidyl-L-serine (1-16:1, 2-16:1) → palmitoleate + H+ + 1-acylglycerophosphoserine (16:1)  (cell envelope)
   Genes: PLB2 or PLB3

1252. PS phospholipase B (1-16:0, 2-16:1), cell envelope (r_3058)
   phosphatidyl-L-serine (1-16:0, 2-16:1) + H2O → palmitoleate + 1-acylglycerophosphoserine (16:0) + H+  (cell envelope)
   Genes: PLB2 or PLB3

1253. PE phospholipase B (1-18:1, 2-18:1), cell envelope (r_3053)
   phosphatidylethanolamine (1-18:1, 2-18:1) + H2O → H+ + 1-acylglycerophosphoethanolamine (18:1) + oleate  (cell envelope)
   Genes: PLB1 or PLB2

1254. IPS phospholipase C (r_0631)
   mannosylinositol phosphorylceramide B (C26) + H2O → mannose-1D-myo-inositol 1-phosphate + ceramide-2 (C26)  (mitochondrion)
   Genes: ISC1

1255. IPS phospholipase C (r_0630)
   H2O + mannosylinositol phosphorylceramide B (C24) → mannose-1D-myo-inositol 1-phosphate + ceramide-2 (C24)  (mitochondrion)
   Genes: ISC1

1256. IPS phospholipase C (r_0633)
   mannosylinositol phosphorylceramide C (C26) + H2O → mannose-1D-myo-inositol 1-phosphate + ceramide-3 (C26)  (mitochondrion)
   Genes: ISC1

1257. IPS phospholipase C (r_0632)
   H2O + mannosylinositol phosphorylceramide C (C24) → mannose-1D-myo-inositol 1-phosphate + ceramide-3 (C24)  (mitochondrion)
   Genes: ISC1

1258. IPS phospholipase C (r_0635)
   H2O + mannosylinositol phosphorylceramide D (C26) → ceramide-4 (C26) + mannose-1D-myo-inositol 1-phosphate  (mitochondrion)
   Genes: ISC1

1259. IPS phospholipase C (r_0634)
   H2O + mannosylinositol phosphorylceramide D (C24) → ceramide-4 (C24) + mannose-1D-myo-inositol 1-phosphate  (mitochondrion)
   Genes: ISC1

1260. IPS phospholipase C (r_0637)
   H2O + inositol phosphomannosylinositol phosphoceramide A (C26) → ceramide-1 (C26) + mannose-(1D-myo-inositol 1-phosphate)2  (mitochondrion)
   Genes: ISC1

1261. IPS phospholipase C (r_0636)
   H2O + inositol phosphomannosylinositol phosphoceramide A (C24) → ceramide-1 (C24) + mannose-(1D-myo-inositol 1-phosphate)2  (mitochondrion)
   Genes: ISC1

1262. IPS phospholipase C (r_0639)
   H2O + inositol phosphomannosylinositol phosphoceramide B' (C26) → ceramide-2' (C26) + mannose-(1D-myo-inositol 1-phosphate)2  (mitochondrion)
   Genes: ISC1

1263. IPS phospholipase C (r_0638)
   H2O + inositol phosphomannosylinositol phosphoceramide B' (C24) → ceramide-2' (C24) + mannose-(1D-myo-inositol 1-phosphate)2  (mitochondrion)
   Genes: ISC1

1264. IPS phospholipase C (r_0644)
   H2O + inositol phosphomannosylinositol phosphoceramide D (C24) → ceramide-4 (C24) + mannose-(1D-myo-inositol 1-phosphate)2  (mitochondrion)
   Genes: ISC1

1265. IPS phospholipase C (r_0643)
   H2O + inositol phosphomannosylinositol phosphoceramide C (C26) → mannose-(1D-myo-inositol 1-phosphate)2 + ceramide-3 (C26)  (mitochondrion)
   Genes: ISC1

1266. IPS phospholipase C (r_0642)
   inositol phosphomannosylinositol phosphoceramide C (C24) + H2O → mannose-(1D-myo-inositol 1-phosphate)2 + ceramide-3 (C24)  (mitochondrion)
   Genes: ISC1

1267. IPS phospholipase C (r_0641)
   H2O + inositol phosphomannosylinositol phosphoceramide B (C26) → mannose-(1D-myo-inositol 1-phosphate)2 + ceramide-2 (C26)  (mitochondrion)
   Genes: ISC1

1268. IPS phospholipase C (r_0648)
   H2O + inositol-P-ceramide B' (C24) → 1D-myo-inositol 1-phosphate + ceramide-2' (C24)  (endoplasmic reticulum)
   Genes: ISC1

1269. IPS phospholipase C (r_0647)
   H2O + inositol-P-ceramide A (C26) → ceramide-1 (C26) + 1D-myo-inositol 1-phosphate  (endoplasmic reticulum)
   Genes: ISC1

1270. IPS phospholipase C (r_0646)
   inositol-P-ceramide A (C24) + H2O → ceramide-1 (C24) + 1D-myo-inositol 1-phosphate  (endoplasmic reticulum)
   Genes: ISC1

1271. IPS phospholipase C (r_0645)
   H2O + inositol phosphomannosylinositol phosphoceramide D (C26) → ceramide-4 (C26) + mannose-(1D-myo-inositol 1-phosphate)2  (mitochondrion)
   Genes: ISC1

1272. IPS phospholipase C (r_0649)
   H2O + inositol-P-ceramide B' (C26) → ceramide-2' (C26) + 1D-myo-inositol 1-phosphate  (endoplasmic reticulum)
   Genes: ISC1

1273. IPS phospholipase C (r_0640)
   H2O + inositol phosphomannosylinositol phosphoceramide B (C24) → ceramide-2 (C24) + mannose-(1D-myo-inositol 1-phosphate)2  (mitochondrion)
   Genes: ISC1

1274. IPS phospholipase C (r_0653)
   H2O + inositol-P-ceramide C (C26) → 1D-myo-inositol 1-phosphate + ceramide-3 (C26)  (endoplasmic reticulum)
   Genes: ISC1

1275. IPS phospholipase C (r_0652)
   inositol-P-ceramide C (C24) + H2O → ceramide-3 (C24) + 1D-myo-inositol 1-phosphate  (endoplasmic reticulum)
   Genes: ISC1

1276. IPS phospholipase C (r_0655)
   inositol-P-ceramide D (C26) + H2O → ceramide-4 (C26) + 1D-myo-inositol 1-phosphate  (endoplasmic reticulum)
   Genes: ISC1

1277. IPS phospholipase C (r_0654)
   H2O + inositol-P-ceramide D (C24) → ceramide-4 (C24) + 1D-myo-inositol 1-phosphate  (endoplasmic reticulum)
   Genes: ISC1

1278. IPS phospholipase C (r_0650)
   inositol-P-ceramide B (C24) + H2O → ceramide-2 (C24) + 1D-myo-inositol 1-phosphate  (endoplasmic reticulum)
   Genes: ISC1

1279. IPS phospholipase C (r_0651)
   H2O + inositol-P-ceramide B (C26) → 1D-myo-inositol 1-phosphate + ceramide-2 (C26)  (endoplasmic reticulum)
   Genes: ISC1

1280. itaconate-CoA ligase (ADP-forming) (r_0668)
   CoA + ATP + itaconate ⇌ itaconyl-CoA + ADP + phosphate  (mitochondrion)
   Genes: LSC2 and LSC1

1281. isoleucyl-tRNA synthetase (r_0666)
   ATP + tRNA(Ile), mitchondrial + L-isoleucine → AMP + Ile-tRNA(Ile) + diphosphate  (mitochondrion)
   Genes: ISM1

1282. IPS phospholipase C (r_0607)
   H2O + inositol phosphomannosylinositol phosphoceramide A (C26) → ceramide-1 (C26) + mannose-(1D-myo-inositol 1-phosphate)2  (endoplasmic reticulum)
   Genes: ISC1

1283. IPS phospholipase C (r_0608)
   H2O + inositol phosphomannosylinositol phosphoceramide B' (C24) → mannose-(1D-myo-inositol 1-phosphate)2 + ceramide-2' (C24)  (endoplasmic reticulum)
   Genes: ISC1

1284. IPS phospholipase C (r_0605)
   H2O + mannosylinositol phosphorylceramide D (C26) → ceramide-4 (C26) + mannose-1D-myo-inositol 1-phosphate  (endoplasmic reticulum)
   Genes: ISC1

1285. IPS phospholipase C (r_0606)
   inositol phosphomannosylinositol phosphoceramide A (C24) + H2O → ceramide-1 (C24) + mannose-(1D-myo-inositol 1-phosphate)2  (endoplasmic reticulum)
   Genes: ISC1

1286. IPS phospholipase C (r_0609)
   H2O + inositol phosphomannosylinositol phosphoceramide B' (C26) → ceramide-2' (C26) + mannose-(1D-myo-inositol 1-phosphate)2  (endoplasmic reticulum)
   Genes: ISC1

1287. IPS phospholipase C (r_0600)
   H2O + mannosylinositol phosphorylceramide B (C24) → ceramide-2 (C24) + mannose-1D-myo-inositol 1-phosphate  (endoplasmic reticulum)
   Genes: ISC1

1288. IPS phospholipase C (r_0603)
   mannosylinositol phosphorylceramide C (C26) + H2O → mannose-1D-myo-inositol 1-phosphate + ceramide-3 (C26)  (endoplasmic reticulum)
   Genes: ISC1

1289. IPS phospholipase C (r_0604)
   H2O + mannosylinositol phosphorylceramide D (C24) → ceramide-4 (C24) + mannose-1D-myo-inositol 1-phosphate  (endoplasmic reticulum)
   Genes: ISC1

1290. IPS phospholipase C (r_0601)
   H2O + mannosylinositol phosphorylceramide B (C26) → mannose-1D-myo-inositol 1-phosphate + ceramide-2 (C26)  (endoplasmic reticulum)
   Genes: ISC1

1291. IPS phospholipase C (r_0602)
   H2O + mannosylinositol phosphorylceramide C (C24) → ceramide-3 (C24) + mannose-1D-myo-inositol 1-phosphate  (endoplasmic reticulum)
   Genes: ISC1

1292. IPS phospholipase C (r_0616)
   H2O + inositol-P-ceramide A (C24) → ceramide-1 (C24) + 1D-myo-inositol 3-phosphate  (mitochondrion)
   Genes: ISC1

1293. IPS phospholipase C (r_0617)
   H2O + inositol-P-ceramide A (C26) → ceramide-1 (C26) + 1D-myo-inositol 3-phosphate  (mitochondrion)
   Genes: ISC1

1294. IPS phospholipase C (r_0618)
   H2O + inositol-P-ceramide B' (C24) → ceramide-2' (C24) + 1D-myo-inositol 3-phosphate  (mitochondrion)
   Genes: ISC1

1295. IPS phospholipase C (r_0619)
   inositol-P-ceramide B' (C26) + H2O → ceramide-2' (C26) + 1D-myo-inositol 3-phosphate  (mitochondrion)
   Genes: ISC1

1296. IPS phospholipase C (r_0612)
   H2O + inositol phosphomannosylinositol phosphoceramide C (C24) → ceramide-3 (C24) + mannose-(1D-myo-inositol 1-phosphate)2  (endoplasmic reticulum)
   Genes: ISC1

1297. IPS phospholipase C (r_0613)
   inositol phosphomannosylinositol phosphoceramide C (C26) + H2O → mannose-(1D-myo-inositol 1-phosphate)2 + ceramide-3 (C26)  (endoplasmic reticulum)
   Genes: ISC1

1298. IPS phospholipase C (r_0614)
   H2O + inositol phosphomannosylinositol phosphoceramide D (C24) → ceramide-4 (C24) + mannose-(1D-myo-inositol 1-phosphate)2  (endoplasmic reticulum)
   Genes: ISC1

1299. IPS phospholipase C (r_0615)
   H2O + inositol phosphomannosylinositol phosphoceramide D (C26) → ceramide-4 (C26) + mannose-(1D-myo-inositol 1-phosphate)2  (endoplasmic reticulum)
   Genes: ISC1

1300. IPS phospholipase C (r_0610)
   H2O + inositol phosphomannosylinositol phosphoceramide B (C24) → ceramide-2 (C24) + mannose-(1D-myo-inositol 1-phosphate)2  (endoplasmic reticulum)
   Genes: ISC1

1301. IPS phospholipase C (r_0611)
   inositol phosphomannosylinositol phosphoceramide B (C26) + H2O → mannose-(1D-myo-inositol 1-phosphate)2 + ceramide-2 (C26)  (endoplasmic reticulum)
   Genes: ISC1

1302. IPS phospholipase C (r_0629)
   H2O + mannosylinositol phosphorylceramide B' (C26) → mannose-1D-myo-inositol 1-phosphate + ceramide-2' (C26)  (mitochondrion)
   Genes: ISC1

1303. IPS phospholipase C (r_0627)
   H2O + mannosylinositol phosphorylceramide A (C26) → ceramide-1 (C26) + mannose-1D-myo-inositol 1-phosphate  (mitochondrion)
   Genes: ISC1

1304. IPS phospholipase C (r_0628)
   H2O + mannosylinositol phosphorylceramide B' (C24) → ceramide-2' (C24) + mannose-1D-myo-inositol 1-phosphate  (mitochondrion)
   Genes: ISC1

1305. IPS phospholipase C (r_0625)
   inositol-P-ceramide D (C26) + H2O → ceramide-4 (C26) + 1D-myo-inositol 3-phosphate  (mitochondrion)
   Genes: ISC1

1306. IPS phospholipase C (r_0626)
   mannosylinositol phosphorylceramide A (C24) + H2O → ceramide-1 (C24) + mannose-1D-myo-inositol 1-phosphate  (mitochondrion)
   Genes: ISC1

1307. IPS phospholipase C (r_0623)
   H2O + inositol-P-ceramide C (C26) → ceramide-3 (C26) + 1D-myo-inositol 3-phosphate  (mitochondrion)
   Genes: ISC1

1308. IPS phospholipase C (r_0624)
   inositol-P-ceramide D (C24) + H2O → ceramide-4 (C24) + 1D-myo-inositol 3-phosphate  (mitochondrion)
   Genes: ISC1

1309. IPS phospholipase C (r_0621)
   H2O + inositol-P-ceramide B (C26) → ceramide-2 (C26) + 1D-myo-inositol 3-phosphate  (mitochondrion)
   Genes: ISC1

1310. IPS phospholipase C (r_0622)
   H2O + inositol-P-ceramide C (C24) → ceramide-3 (C24) + 1D-myo-inositol 3-phosphate  (mitochondrion)
   Genes: ISC1

1311. IPS phospholipase C (r_0620)
   inositol-P-ceramide B (C24) + H2O → ceramide-2 (C24) + 1D-myo-inositol 3-phosphate  (mitochondrion)
   Genes: ISC1

1312. L-allo-threonine aldolase (r_0675)
   L-allothreonine → L-glycine + acetaldehyde  (cytoplasm)
   Genes: GLY1

1313. L-asparaginase (r_0680)
   L-asparagine + H2O → L-aspartate + ammonium  (extracellular)
   Genes: ((ASP3-4 or ASP3-1) or ASP3-3) or ASP3-2

1314. L-hydroxyproline reductase (NADP) (r_0687)
   2 H+ + NADPH + 1-pyrroline-3-hydroxy-5-carboxylic acid → NADP(+) + L-proline  (cytoplasm)
   Genes: PRO3

1315. L-threonine deaminase (r_0693)
   L-threonine → ammonium + 2-oxobutanoate  (mitochondrion)
   Genes: ILV1

1316. L-sorbitol dehydrogenase (L-sorbose-producing) (r_0691)
   L-glucitol + NAD → NADH + H+ + L-sorbose  (cytoplasm)
   Genes: SOR1

1317. lanosterol synthase (r_0698)
   (S)-2,3-epoxysqualene → lanosterol  (cytoplasm)
   Genes: ERG7

1318. cytochrome P450 lanosterol 14-alpha-demethylase (NADP) (r_0317)
   2 H+ + 3 NADPH + 3 oxygen + lanosterol → 3 NADP(+) + 4,4-dimethyl-5alpha-cholesta-8,14,24-trien-3beta-ol + 4 H2O + formate  (cytoplasm)
   Genes: NCP1 and ERG11

1319. C-14 sterol reductase (r_0231)
   4,4-dimethyl-5alpha-cholesta-8,14,24-trien-3beta-ol + H+ + NADPH → NADP(+) + 14-demethyllanosterol  (cytoplasm)
   Genes: ERG24

1320. C-4 sterol methyl oxidase (4,4-dimethylzymosterol) (r_0241)
   3 H+ + 14-demethyllanosterol + 3 NADPH + 3 oxygen → 3 NADP(+) + 4beta-methylzymosterol-4alpha-carboxylic acid + 4 H2O  (cytoplasm)
   Genes: ERG25

1321. C-3 sterol dehydrogenase (4-methylzymosterol) (r_0235)
   4beta-methylzymosterol-4alpha-carboxylic acid + NAD → 3-dehydro-4-methylzymosterol + NADH + CO2 + H+  (cytoplasm)
   Genes: ERG26

1322. C-3 sterol keto reductase (4-methylzymosterol) (r_0236)
   3-dehydro-4-methylzymosterol + H+ + NADPH → NADP(+) + 4alpha-methylzymosterol  (cytoplasm)
   Genes: ERG27

1323. C-4 methyl sterol oxidase (r_0238)
   4alpha-methylzymosterol + H+ + NADPH + oxygen → NADP(+) + zymosterol intermediate 1a + H2O  (cytoplasm)
   Genes: ERG25

1324. C-4 methyl sterol oxidase (r_0239)
   zymosterol intermediate 1a + H+ + NADPH + oxygen → NADP(+) + zymosterol intermediate 1b + 2 H2O  (cytoplasm)
   Genes: ERG25

1325. C-4 methyl sterol oxidase (r_0240)
   H+ + zymosterol intermediate 1b + NADPH + oxygen → NADP(+) + H2O + zymosterol intermediate 1c  (cytoplasm)
   Genes: ERG25

1326. cytidylate kinase (CMP) (r_1703)
   ATP + CMP → CDP + ADP  (cytoplasm)

1327. PI 3,5-P2 phosphatase (1-16:0, 2-18:1), cell envelope (r_3180)
   H2O + 1-phosphatidyl-1D-myo-inositol 3,5-bisphosphate (1-16:0, 2-18:1) → 1-phosphatidyl-1D-myo-inositol 3-phosphate (1-16:0, 2-18:1) + phosphate  (cell envelope)
   Genes: INP52 or INP53

1328. PI 3-P phosphatase (1-16:0, 2-18:1), cell envelope (r_3116)
   1-phosphatidyl-1D-myo-inositol 3-phosphate (1-16:0, 2-18:1) + H2O → 1-phosphatidyl-1D-myo-inositol (1-16:0, 2-18:1) + phosphate  (cell envelope)
   Genes: INP52 or INP53

1329. PI phospholipase B (1-16:0, 2-18:1), cell envelope (r_3074)
   H2O + 1-phosphatidyl-1D-myo-inositol (1-16:0, 2-18:1) → H+ + 1-acylglycerophosphoinositol (16:0) + oleate  (cell envelope)
   Genes: PLB3

1330. LPI phospholipase B (16:0), cell envelope (r_3078)
   1-acylglycerophosphoinositol (16:0) + H2O → palmitate + H+ + 1-(sn-glycero-3-phospho)-1D-myo-inositol  (cell envelope)
   Genes: PLB3

1331. phosphatidylinositol 4-kinase (1-16:0, 2-18:1), cell envelope (r_2824)
   ATP + 1-phosphatidyl-1D-myo-inositol (1-16:0, 2-18:1) → ADP + H+ + 1-phosphatidyl-1D-myo-inositol 4-phosphate (1-16:0, 2-18:1)  (cell envelope)
   Genes: LSB6 or STT4

1332. PI 4-P 5-kinase (1-16:0, 2-18:1), cell envelope (r_2872)
   ATP + 1-phosphatidyl-1D-myo-inositol 4-phosphate (1-16:0, 2-18:1) → ADP + H+ + 1-phosphatidyl-1D-myo-inositol 4,5-bisphosphate (1-16:0, 2-18:1)  (cell envelope)
   Genes: MSS4

1333. PI 4,5-P2 phosphatase (1-16:0, 2-18:1), cell envelope (r_3196)
   H2O + 1-phosphatidyl-1D-myo-inositol 4,5-bisphosphate (1-16:0, 2-18:1) → phosphate + 1-phosphatidyl-1D-myo-inositol 4-phosphate (1-16:0, 2-18:1)  (cell envelope)
   Genes: (INP52 or INP53) or INP51

1334. PI 4-P phosphatase (1-16:0, 2-18:1), cell envelope (r_3148)
   H2O + 1-phosphatidyl-1D-myo-inositol 4-phosphate (1-16:0, 2-18:1) → 1-phosphatidyl-1D-myo-inositol (1-16:0, 2-18:1) + phosphate  (cell envelope)
   Genes: INP52 or INP53

1335. PI 3,5-P2 phosphatase (1-16:1, 2-18:1), cell envelope (r_3181)
   H2O + 1-phosphatidyl-1D-myo-inositol 3,5-bisphosphate (1-16:1, 2-18:1) → 1-phosphatidyl-1D-myo-inositol 3-phosphate (1-16:1, 2-18:1) + phosphate  (cell envelope)
   Genes: INP52 or INP53

1336. PI 3-P phosphatase (1-16:1, 2-18:1), cell envelope (r_3117)
   1-phosphatidyl-1D-myo-inositol 3-phosphate (1-16:1, 2-18:1) + H2O → phosphate + 1-phosphatidyl-1D-myo-inositol (1-16:1, 2-18:1)  (cell envelope)
   Genes: INP52 or INP53

1337. PI phospholipase B (1-16:1, 2-18:1), cell envelope (r_3075)
   H2O + 1-phosphatidyl-1D-myo-inositol (1-16:1, 2-18:1) → H+ + 1-acylglycerophosphoinositol (16:1) + oleate  (cell envelope)
   Genes: PLB3

1338. LPI phospholipase B (16:1), cell envelope (r_3079)
   1-acylglycerophosphoinositol (16:1) + H2O → palmitoleate + H+ + 1-(sn-glycero-3-phospho)-1D-myo-inositol  (cell envelope)
   Genes: PLB3

1339. phosphatidylinositol 4-kinase (1-16:1, 2-18:1), cell envelope (r_2825)
   ATP + 1-phosphatidyl-1D-myo-inositol (1-16:1, 2-18:1) → ADP + H+ + 1-phosphatidyl-1D-myo-inositol 4-phosphate (1-16:1, 2-18:1)  (cell envelope)
   Genes: LSB6 or STT4

1340. PI 4-P phosphatase (1-16:1, 2-18:1), cell envelope (r_3149)
   H2O + 1-phosphatidyl-1D-myo-inositol 4-phosphate (1-16:1, 2-18:1) → phosphate + 1-phosphatidyl-1D-myo-inositol (1-16:1, 2-18:1)  (cell envelope)
   Genes: INP52 or INP53

1341. PI 4-P 5-kinase (1-16:1, 2-18:1), cell envelope (r_2873)
   ATP + 1-phosphatidyl-1D-myo-inositol 4-phosphate (1-16:1, 2-18:1) → ADP + H+ + 1-phosphatidyl-1D-myo-inositol 4,5-bisphosphate (1-16:1, 2-18:1)  (cell envelope)
   Genes: MSS4

1342. PI 4,5-P2 phosphatase (1-16:1, 2-18:1), cell envelope (r_3197)
   H2O + 1-phosphatidyl-1D-myo-inositol 4,5-bisphosphate (1-16:1, 2-18:1) → phosphate + 1-phosphatidyl-1D-myo-inositol 4-phosphate (1-16:1, 2-18:1)  (cell envelope)
   Genes: (INP52 or INP53) or INP51

1343. PI 3,5-P2 phosphatase (1-18:0, 2-18:1), cell envelope (r_3182)
   H2O + 1-phosphatidyl-1D-myo-inositol 3,5-bisphosphate (1-18:0, 2-18:1) → 1-phosphatidyl-1D-myo-inositol 3-phosphate (1-18:0, 2-18:1) + phosphate  (cell envelope)
   Genes: INP52 or INP53

1344. PI 3-P phosphatase (1-18:0, 2-18:1), cell envelope (r_3118)
   1-phosphatidyl-1D-myo-inositol 3-phosphate (1-18:0, 2-18:1) + H2O → phosphate + 1-phosphatidyl-1D-myo-inositol (1-18:0, 2-18:1)  (cell envelope)
   Genes: INP52 or INP53

1345. PI phospholipase B (1-18:0, 2-18:1), cell envelope (r_3076)
   H2O + 1-phosphatidyl-1D-myo-inositol (1-18:0, 2-18:1) → H+ + 1-acylglycerophosphoinositol (18:0) + oleate  (cell envelope)
   Genes: PLB3

1346. LPI phospholipase B (18:0), cell envelope (r_3080)
   H2O + 1-acylglycerophosphoinositol (18:0) → stearate + H+ + 1-(sn-glycero-3-phospho)-1D-myo-inositol  (cell envelope)
   Genes: PLB3

1347. phosphatidylinositol 4-kinase (1-18:0, 2-18:1), cell envelope (r_2826)
   ATP + 1-phosphatidyl-1D-myo-inositol (1-18:0, 2-18:1) → ADP + 1-phosphatidyl-1D-myo-inositol 4-phosphate (1-18:0, 2-18:1) + H+  (cell envelope)
   Genes: LSB6 or STT4

1348. PI 4-P 5-kinase (1-18:0, 2-18:1), cell envelope (r_2874)
   ATP + 1-phosphatidyl-1D-myo-inositol 4-phosphate (1-18:0, 2-18:1) → ADP + 1-phosphatidyl-1D-myo-inositol 4,5-bisphosphate (1-18:0, 2-18:1) + H+  (cell envelope)
   Genes: MSS4